seed.pwy98 in an organism or community that the file does not name
Subsystem of Methanothermobacter_A_sp_ (MetabioinfomicsLab/Sanguineti_2025_code), a genome-scale metabolic model of an organism or community that the file does not name. It holds 3 reactions and 2 genes.

reaction | equation | compartment | EC | gene rule | PMID
rxn00171_c0: acetaldehyde:NAD+ oxidoreductase (CoA-acetylating) | NAD + CoA + Acetaldehyde <=> H+ + NADH + Acetyl-CoA | cytosol | 1.2.1.10 | mca_mca_bin_63425_contig_75396_1886_3250 | -
rxn00251_c0: phosphate:oxaloacetate carboxy-lyase (adding phosphate;phosphoenolpyruvate-forming) | CO2 + H2O + Phosphoenolpyruvate => H+ + Phosphate + Oxaloacetate | cytosol | 4.1.1.31 | mca_mca_bin_63425_contig_11079_5394_6836 | -
rxn00869_c0: butanal:NAD+ oxidoreductase (CoA-acylating) | NAD + CoA + Butanal <=> H+ + NADH + Butyryl-CoA | cytosol | 1.2.1.10 | mca_mca_bin_63425_contig_75396_1886_3250 | -

Genes: mca_mca_bin_63425_contig_75396_1886_3250, mca_mca_bin_63425_contig_11079_5394_6836